Citrate cycle (TCA cycle) in Kluyveromyces lactis (strain ATCC 8585 / CBS 2359 / DSM 70799 / NBRC 1267 / NRRL Y-1140 / WM37)
Subsystem of Path2Models BMID000000140836, a genome-scale metabolic model of Kluyveromyces lactis (strain ATCC 8585 / CBS 2359 / DSM 70799 / NBRC 1267 / NRRL Y-1140 / WM37). It holds 26 reactions and 31 genes.
The model assigns no subsystems; reactions are grouped by the KEGG pathway of their KEGG reaction, so a group may be only a fragment of its pathway. Arrows are two-way because the pipeline did not curate directions.

- H(+) + oxalatosuccinate(3-) ⇌ CO(2) + 2-oxoglutarate in the intracellular. oxalosuccinate carboxy-lyase (2-oxoglutarate-forming) (EC 1.1.1.41, 1.1.1.42, 4.1.1.-), encoded by KLLA0B03355g or KLLA0F12342g or KLLA0E03125g or KLLA0F04103g. KEGG R00268.
- 2 H(+) + 2-oxoglutarate + Thiamine diphosphate ⇌ CO(2) + 3-Carboxy-1-hydroxypropyl-ThPP in the intracellular. R00621 (EC 1.2.4.2), encoded by KLLA0F04477g. KEGG R00621.
- [Dihydrolipoyllysine-residue succinyltransferase] S-succinyldihydrolipoyllysine + Thiamine diphosphate ⇌ 3-Carboxy-1-hydroxypropyl-ThPP + Enzyme N6-(lipoyl)lysine in the intracellular. R03316 (EC 1.2.4.2), encoded by KLLA0F04477g. KEGG R03316.
- H(+) + [Dihydrolipoyllysine-residue acetyltransferase] S-acetyldihydrolipoyllysine + Thiamine diphosphate ⇌ 2-Hydroxyethyl-ThPP + Enzyme N6-(lipoyl)lysine in the intracellular. R03270 (EC 1.2.4.1), encoded by KLLA0F09603g or KLLA0F12001g or KLLA0D11154g or KLLA0E09791g or KLLA0E16303g or KLLA0F04741g. KEGG R03270.
- H(+) + H(+) + pyruvate + Thiamine diphosphate ⇌ CO(2) + 2-Hydroxyethyl-ThPP in the intracellular. pyruvate:thiamin diphosphate acetaldehydetransferase (decarboxylating) (EC 1.2.4.1, 2.2.1.6, 4.1.1.1), encoded by KLLA0E16303g or KLLA0F09603g or KLLA0F12001g or KLLA0B12584g or KLLA0F12364g or KLLA0D11154g or KLLA0E09791g or KLLA0F04741g. KEGG R00014.
- CO(2) + ADP + phosphoenolpyruvate ⇌ ATP + oxaloacetate in the intracellular. ATP:oxaloacetate carboxy-lyase (transphosphorylating;phosphoenolpyruvate-forming) (EC 4.1.1.49), encoded by KLLA0A00484g. KEGG R00341.
- H2O + acetyl-CoA(4-) + oxaloacetate ⇌ H(+) + CoA + citrate in the intracellular. acetyl-CoA:oxaloacetate C-acetyltransferase (thioester-hydrolysing) (EC 2.3.3.1, 2.3.3.3, 4.1.3.7), encoded by KLLA0E14235g or KLLA0F12760g. KEGG R00351.
- H2O + cis-aconitate(3-) ⇌ citrate in the intracellular. citrate hydro-lyase (cis-aconitate-forming) (EC 4.2.1.3, 4.2.1.4), encoded by KLLA0C03432g or KLLA0C17314g. KEGG R01325.
- CoA + citrate + ATP ⇌ acetyl-CoA(4-) + oxaloacetate + ADP + phosphate in the intracellular. acetyl-CoA:oxaloacetate C-acetyltransferase [(pro-S)-carboxymethyl-forming, ADP-phosphorylating] (EC 2.3.3.8, 4.1.3.6), encoded by KLLA0E14235g or KLLA0F12760g. KEGG R00352.
- dihydrolipoylprotein + acetyl-CoA(4-) ⇌ CoA + [Dihydrolipoyllysine-residue acetyltransferase] S-acetyldihydrolipoyllysine in the intracellular. acetyl-CoA:enzyme N6-(dihydrolipoyl)lysine S-acetyltransferase (EC 2.3.1.12), encoded by KLLA0E09791g or KLLA0F04741g or KLLA0D11154g or KLLA0E16303g or KLLA0F09603g or KLLA0F12001g. KEGG R02569.
- H(+) + CO(2) + reduced ferredoxin + acetyl-CoA(4-) ⇌ CoA + oxidized ferredoxin + pyruvate in the intracellular. pyruvate:ferredoxin 2-oxidoreductase (CoA-acetylating) (EC 1.2.7.-, 1.2.7.1), encoded by KLLA0D11154g or KLLA0E09791g or KLLA0F04741g or KLLA0F09603g or KLLA0F12001g. KEGG R01196.
- 2 H(+) + CO(2) + 2 reduced ferredoxin + succinyl-CoA(5-) ⇌ CoA + 2 oxidized ferredoxin + 2-oxoglutarate in the intracellular. 2-oxoglutarate:ferredoxin oxidoreductase (decarboxylating) (EC 1.2.7.3), encoded by KLLA0D11154g or KLLA0D16522g or KLLA0F04477g. KEGG R01197.
- NAD(+) + isocitrate(3-) ⇌ NADH(2-) + CO(2) + 2-oxoglutarate in the intracellular. Isocitrate:NAD+ oxidoreductase (decarboxylating) (EC 1.1.1.286, 1.1.1.41), encoded by KLLA0E03125g or KLLA0F04103g or KLLA0B03355g or KLLA0F12342g. KEGG R00709.
- H(+) + oxaloacetate + GTP ⇌ CO(2) + GDP(2-) + phosphoenolpyruvate in the intracellular. GTP:oxaloacetate carboxy-lyase (adding GTP;phosphoenolpyruvate-forming) (EC 4.1.1.32), encoded by KLLA0A00484g. KEGG R00431.
- H(+) + CO(2) + phosphoenolpyruvate + IDP ⇌ ITP(3-) + oxaloacetate in the intracellular. ITP:oxaloacetate carboxy-lyase (adding ITP; phosphoenolpyruvate-forming) (EC 4.1.1.32, 4.1.1.49), encoded by KLLA0A00484g. KEGG R00726.
- H(+) + phosphate + IDP + succinyl-CoA(5-) ⇌ CoA + succinate(2-) + ITP(3-) in the intracellular. Succinate:CoA ligase (IDP-forming) (EC 6.2.1.4), encoded by KLLA0A05478g or KLLA0E03235g. KEGG R00727.
- ADP + phosphate + succinyl-CoA(5-) ⇌ CoA + succinate(2-) + ATP in the intracellular. Succinate:CoA ligase (ADP-forming) (EC 6.2.1.4, 6.2.1.5), encoded by KLLA0A05478g or KLLA0E03235g. KEGG R00405.
- H(+) + CoA + succinate(2-) + GTP ⇌ GDP(2-) + phosphate + succinyl-CoA(5-) in the intracellular. Succinate:CoA ligase (GDP-forming) (EC 6.2.1.4), encoded by KLLA0A05478g or KLLA0E03235g. KEGG R00432.
- dihydrolipoylprotein + succinyl-CoA(5-) ⇌ CoA + [Dihydrolipoyllysine-residue succinyltransferase] S-succinyldihydrolipoyllysine in the intracellular. succinyl-CoA:enzyme N6-(dihydrolipoyl)lysine S-succinyltransferase (EC 2.3.1.61), encoded by KLLA0D16522g or KLLA0D11154g or KLLA0F04477g. KEGG R02570.
- succinate(2-) + Ubiquinone ⇌ Ubiquinol + fumarate(2-) in the intracellular. Succinate:ubiquinone oxidoreductase (EC 1.3.5.1), encoded by KLLA0D04444g or KLLA0D18117g or KLLA0E00683g or KLLA0E12123g or KLLA0F25080g. KEGG R02164.
- H2O + fumarate(2-) ⇌ (S)-malate in the intracellular. (S)-malate hydro-lyase (fumarate-forming) (EC 4.2.1.2), encoded by KLLA0D00902g. KEGG R01082.
- H(+) + NADH(2-) + oxaloacetate ⇌ NAD(+) + (S)-malate in the intracellular. (S)-malate:NAD+ oxidoreductase (EC 1.1.1.299, 1.1.1.37, 1.1.1.38), encoded by KLLA0E07525g or KLLA0F17050g or KLLA0F25960g. KEGG R00342.
- H(+) + NADH(2-) + Enzyme N6-(lipoyl)lysine ⇌ dihydrolipoylprotein + NAD(+) in the intracellular. enzyme N6-(dihydrolipoyl)lysine:NAD+ oxidoreductase (EC 1.8.1.4), encoded by KLLA0D11154g or KLLA0D16522g or KLLA0F04477g or KLLA0E09791g or KLLA0E16303g or KLLA0F04741g or KLLA0F09603g or KLLA0F12001g. KEGG R07618.
- pyruvate + ATP + bicarbonate ⇌ H(+) + oxaloacetate + ADP + phosphate in the intracellular. Pyruvate:carbon-dioxide ligase (ADP-forming) (EC 6.4.1.1), encoded by KLLA0C05764g. KEGG R00344.
- H(+) + oxalatosuccinate(3-) + NADPH ⇌ NADP(+) + isocitrate(3-) in the intracellular. Isocitrate:NADP+ oxidoreductase (EC 1.1.1.42), encoded by KLLA0B03355g or KLLA0F12342g or KLLA0E03125g or KLLA0F04103g. KEGG R01899.
- H2O + cis-aconitate(3-) ⇌ isocitrate(3-) in the intracellular. isocitrate hydro-lyase (cis-aconitate-forming) (EC 4.2.1.3), encoded by KLLA0C03432g or KLLA0C17314g. KEGG R01900.

Genes: KLLA0E16303g, KLLA0F09603g, KLLA0F12001g, KLLA0B12584g, KLLA0F12364g, KLLA0D11154g, KLLA0E09791g, KLLA0F04741g, KLLA0D16522g, KLLA0F04477g, KLLA0A00484g, KLLA0A05478g, KLLA0E03235g, KLLA0B03355g, KLLA0F12342g, KLLA0E03125g, KLLA0F04103g, KLLA0D04444g, KLLA0D18117g, KLLA0E00683g, KLLA0E12123g, KLLA0F25080g, KLLA0D00902g, KLLA0C03432g, KLLA0C17314g, KLLA0E14235g, KLLA0F12760g, KLLA0E07525g, KLLA0F17050g, KLLA0F25960g, KLLA0C05764g